Pathway: Teichoic acid biosynthesis - Escherichia coli O6:K15:H31 536 (UPEC)
KEGG pathway ecp00552
Organism: Escherichia coli O6:K15:H31 536 (UPEC) (Prokaryotes > Bacteria > Enterobacteria > Escherichia)
Derived from the reference map by orthology, which does not show that the pathway is active here.
Class: Metabolism > Glycan biosynthesis and metabolism

[Reactions]
  di-trans,poly-cis-Undecaprenyl diphosphate => di-trans,poly-cis-Undecaprenyl phosphate. di-trans,poly-cis-Undecaprenyl diphosphate + H2O <=> di-trans,poly-cis-Undecaprenyl phosphate + Orthophosphate (R05627, EC 3.6.1.27). Catalysed by undecaprenyl-diphosphatase: ECP_3147; undecaprenyl-diphosphatase: ECP_0855.
  UDP-N-acetyl-D-glucosamine + di-trans,poly-cis-Undecaprenyl phosphate => N-Acetyl-alpha-D-glucosaminyl-diphospho-ditrans,octacis-undecaprenol. UDP-N-acetyl-D-glucosamine + di-trans,poly-cis-Undecaprenyl phosphate <=> N-Acetyl-alpha-D-glucosaminyl-diphospho-ditrans,octacis-undecaprenol + UMP (R12859, EC 2.7.8.33). Catalysed by UDP-GlcNAc:undecaprenyl-phosphate/decaprenyl-phosphate GlcNAc-1-phosphate transferase: ECP_3975.
